Bile Acid Biosynthesis in Homo sapiens
Subsystem of Homo sapiens (cnapy-org/metabolic-pathway-maps), a genome-scale metabolic model of Homo sapiens. It holds 41 reactions and 16 genes.

reaction | equation | compartment | EC | gene rule | PMID
AKR1D: Aldo-keto reductase family 1, member D1 (delta 4-3-ketosteroid-5-beta-reductase) | H+ + NADPH + Xol7aone c => NADP+ + Xol7ah c | cytosol | 1.3.99.6 | AKR1D1 | -
AKR1C41: Aldo-keto reductase family 1, member C4 (chlordecone reductase; 3-alpha hydroxysteroid dehydrogenase, type I; dihydrodiol dehydrogenase 4) | H+ + NADH + Xol7ah c => NAD+ + Xol7ah2 c | cytosol | 1.1.1.50 | AKR1C4 | -
AKR1D2: Aldo-keto reductase family 1, member D1 (delta 4-3-ketosteroid-5-beta-reductase) | H+ + NADPH + Xoldiolone c => NADP+ + Xoldioloneh c | cytosol | 1.3.99.6 | AKR1D1 | -
AKR1C42: Aldo-keto reductase family 1, member C4 (chlordecone reductase; 3-alpha hydroxysteroid dehydrogenase, type I; dihydrodiol dehydrogenase 4) | H+ + NADH + Xoldioloneh c => NAD+ + Xoltriol c | cytosol | 1.1.1.50 | AKR1C4 | -
CH25H: Cholesterol 25-hydroxylase | Chsterol c + H+ + NADPH + O2 => H2O + NADP+ + Xol25oh r | endoplasmic reticulum | - | CH25H | -
P4507B11r: Oxysterol 7alpha-hydroxylase | H+ + NADPH + O2 + Xol25oh r => H2O + NADP+ + Xoltri25 c | endoplasmic reticulum | 1.14.13.100 | CYP7B1 | -
P45027A11m: 5-beta-cholestane-3-alpha,7-alpha,12-alpha-triol 27-hydroxylase | H+ + NADPH + O2 + Xoltriol c => H2O + NADP+ + Xoltetrol m | mitochondria | 1.14.13.15 | CYP27A1 | -
P45027A12m: 5-beta-cholestane-3-alpha,7-alpha,12-alpha-triol 27-hydroxylase | NADP+ + Xoltetrol m => H+ + NADPH + Thcholst m | mitochondria | - | CYP27A1 | -
P45027A13m: 5-beta-cholestane-3-alpha,7-alpha,12-alpha-triol 27-hydroxylase | NADPH + O2 + Thcholst m => H2O + NADP+ + Thcholstoic m | mitochondria | 1.14.13.15 | CYP27A1 | -
P45027A14m: 5-beta-cytochrome P450, family 27, subfamily A, polypeptide 1 | H+ + NADPH + O2 + Xol7ah2 c => H2O + NADP+ + Xol7ah3 m | mitochondria | 1.14.13.15 | CYP27A1 | -
P45027A15m: 5-beta-cytochrome P450, family 27, subfamily A, polypeptide 1 | H+ + NADPH + O2 + Xol7ah3 m => 2 H2O + NADP+ + Xol7ah2al m | mitochondria | - | CYP27A1 | -
P45027A16m: Cytochrome P450 27 | NADPH + O2 + Xol7ah2al m => Dhcholestanate m + H2O + NADP+ | mitochondria | 1.14.13.15 | CYP27A1 | -
P45027A1m: Cytochrome P450 27 | Chsterol c + H+ + NADPH + O2 => H2O + NADP+ + Xol27oh m | mitochondria | 1.14.13.15 | CYP27A1 | -
P45046A1r: Cytochrome P450, family 46, subfamily A, polypeptide 1 | Chsterol c + H+ + NADPH + O2 => H2O + NADP+ + Xol24oh r | endoplasmic reticulum | 1.14.13.98 | CYP46A1 | -
P45039A1r: Oxysterol 7-alpha-hydroxylase | H+ + NADPH + O2 + Xol24oh r => H2O + NADP+ + Xoltri24 c | endoplasmic reticulum | 1.14.13.99 | CYP39A1 | -
P4507A1r: Cytochrome P450, family 7, subfamily A, polypeptide 1 | Chsterol c + H+ + NADPH + O2 => H2O + NADP+ + Xol7a r | endoplasmic reticulum | 1.14.13.17 | CYP7A1 | -
HSD3B7: Hydroxy-delta-5-steroid dehydrogenase, 3 beta- and steroid delta-isomerase 7 | NAD+ + Xol7a r => H+ + NADH + Xol7aone c | endoplasmic reticulum | 1.1.1.181 | HSD3B7 | -
P4508B11r: Sterol 12-alpha-hydroxylase | H+ + NADPH + O2 + Xol7aone c => H2O + NADP+ + Xoldiolone c | endoplasmic reticulum | 1.14.13.95 | CYP8B1 | -
P4508B13r: Sterol 12-alpha-hydroxylase (nadh) | H+ + NADH + O2 + Xol7aone c => H2O + NAD+ + Xoldiolone c | endoplasmic reticulum | - | CYP8B1 | -
HSD3B7P: Hydroxy-delta-5-steroid dehydrogenase, 3 beta- and steroid delta-isomerase 7 | NADP+ + Xol7a r => H+ + NADPH + Xol7aone c | endoplasmic reticulum | 1.1.1.181 | HSD3B7 | -
P4507B12r: Oxysterol 7alpha-hydroxylase | H+ + NADPH + O2 + Xol27oh m => H2O + NADP+ + Xoltri27 c | endoplasmic reticulum | 1.14.13.17 | CYP7B1 | -
VLCS2p: Very-long-chain-fatty-acid-CoA ligase | ATP + CoA + Dhcholestanate m => AMP + Dhcholestancoa r + Diphosphate | peroxisome/glyoxysome | 6.2.1.7 | SLC27A2 | -
AMACR2p: Alpha-methylacyl-CoA racemase (reductase) | Dhcholestancoa r + 0.5 O2 => Dhcholoylcoa r + H2O | peroxisome/glyoxysome | - | AMACR or AMACR | -
ACOX22x: Acyl-Coenzyme A oxidase 2, branched chain | Dhcholoylcoa r + FADH2 + 0.5 O2 => FAD + Thcholoylcoa x | peroxisome/glyoxysome | - | ACOX2 | -
HSD17B42x: Hydroxysteroid (17-beta) dehydrogenase 4 | H+ + NADPH + O2 + Thcholoylcoa x => Dhocholoylcoa x + 2 H2O + NADP+ | peroxisome/glyoxysome | - | HSD17B4 | -
SCP2x: Peroxisomal thiolase 2 | CoA + Dhocholoylcoa x => Dgcholcoa x + Propanoyl-CoA | peroxisome/glyoxysome | - | SCP2 | -
BAAT3x: Bile acid Coenzyme A: amino acid N-acyltransferase | Dgcholcoa x + Glycine => CoA + Dgchol c | peroxisome/glyoxysome | 2.3.1.65 | BAAT | -
SCP3x: Peroxisomal thiolase 2 | CoA + Dhcholestancoa r + O2 => Dcholcoa x + H2O + Propanoyl-CoA | peroxisome/glyoxysome | - | SCP2 | -
BAAT4x: Bile acid Coenzyme A: amino acid N-acyltransferase | Dcholcoa x + Glycine => CoA + Gdchola c | peroxisome/glyoxysome | 2.3.1.65 | BAAT | -
BAAT5x: Bile acid Coenzyme A: amino acid N-acyltransferase | Dcholcoa x + Taurine => CoA + Tdchola c | peroxisome/glyoxysome | 2.3.1.65 | BAAT | -
VLCS2r: Very-long-chain-fatty-acid-CoA ligase | ATP + CoA + Dhcholestanate m => AMP + Dhcholestancoa r + Diphosphate | endoplasmic reticulum | 6.2.1.7 | SLC27A2 | -
AMACR2r: Alpha-methylacyl-CoA racemase (reductase) | Dhcholestancoa r + 0.5 O2 => Dhcholoylcoa r + H2O | endoplasmic reticulum | - | AMACR or AMACR | -
VLCSp: Very-long-chain-fatty-acid-CoA ligase | ATP + CoA + Thcholstoic m => AMP + Cholcoar r + Diphosphate | peroxisome/glyoxysome | 6.2.1.7 | SLC27A2 | -
AMACRp: Alpha-methylacyl-CoA racemase | Cholcoar r => Cholcoas r | peroxisome/glyoxysome | - | AMACR or AMACR | -
ACOX2x: Acyl-Coenzyme A oxidase 2, branched chain | Cholcoas r + FADH2 + O2 => Cholcoads x + FAD + 2 H2O | peroxisome/glyoxysome | - | ACOX2 | -
HSD17B4x: Hydroxysteroid (17-beta) dehydrogenase 4 | Cholcoads x + H+ + NADPH + O2 => Cholcoaone x + H2O + NADP+ | peroxisome/glyoxysome | - | HSD17B4 | -
SCPx: Peroxisomal thiolase 2 | Cholcoaone x + CoA => Cholcoa x + Propanoyl-CoA | peroxisome/glyoxysome | 2.3.1.176 | SCP2 | -
BAAT1x: Bile acid Coenzyme A: amino acid N-acyltransferase | Cholcoa x + Glycine => CoA + Gchola c | peroxisome/glyoxysome | 2.3.1.65 | BAAT | -
BAAT2x: Bile acid Coenzyme A: amino acid N-acyltransferase | Cholcoa x + Taurine => CoA + Taurocholic acid | peroxisome/glyoxysome | 2.3.1.65 | BAAT | -
VLCSr: Very-long-chain-fatty-acid-CoA ligase | ATP + CoA + Thcholstoic m => AMP + Cholcoar r + Diphosphate | endoplasmic reticulum | 6.2.1.7 | SLC27A2 | -
AMACRr: Alpha-methylacyl-CoA racemase | Cholcoar r => Cholcoas r | endoplasmic reticulum | - | AMACR or AMACR | -

Genes: ACOX2, AKR1C4, AKR1D1, AMACR, BAAT, CH25H, HSD17B4, HSD3B7, CYP27A1, CYP39A1, CYP46A1, CYP7A1, CYP7B1, CYP8B1, SCP2, SLC27A2